Galactose metabolism in Bifidobacterium moukalabense
Subsystem of 1333651.0 (lanl/friendlyNets), a genome-scale metabolic model of Bifidobacterium moukalabense. It holds 12 reactions and 12 genes.
The model file names no subsystems; reactions are grouped by the subsystem or pathway that their identifiers have in BiGG, VMH, KEGG or MetaCyc, so a group may be only a fragment of its pathway.

reaction | equation | compartment | EC | gene rule | PMID
UDPglucose 4-epimerase | UDP-glucose <-> UDP-galactose | cytosol | 5.1.3.2 | WP_034876870.1 | -
UDP-D-galactopyranose furanomutase | UDP-galactose <-> UDP-D-galacto-1,4-furanose | cytosol | 5.4.99.9 | WP_137652572.1 | -
UDPglucose:alpha-D-galactose-1-phosphate uridylyltransferase | UDP-glucose + D-Galactose 1-phosphate <-> UDP-galactose + Glucose-1-phosphate | cytosol | 2.7.7.12 | WP_137656090.1 | -
Protein-N(pai)-phosphohistidine:sugar N(pai)-phosphotransferase | Dulcose + Protein N-pros-phosphohistidine <-> Protein histidine + Galactitol 1-phosphate | cytosol | 2.7.1.69 | WP_137655314.1 | -
N-Acetyl-D-galactosamine 6-phosphate amidohydrolase | N-Acetyl-D-galactosamine 6-phosphate + H2O <-> D-Galactosamine 6-phosphate + Acetate | cytosol | 3.5.1.25 | WP_137656498.1 | -
a-galactosidase (stachyose) | Stachyose + H2O -> Galactose + Melitose | cytosol | 3.2.1.22 | WP_034876214.1 or WP_244609619.1 or WP_171002638.1 or WP_137656148.1 or WP_137656417.1 | -
melibiose galactohydrolase | Melibiose + H2O <-> D-Glucose + Galactose | cytosol | 3.2.1.22 | WP_034876214.1 or WP_244609619.1 or WP_171002638.1 or WP_137656148.1 or WP_137656417.1 | -
ATP:D-galactose 1-phosphotransferase | ATP + Galactose -> ADP + H+ + D-Galactose 1-phosphate | cytosol | 2.7.1.6 | WP_034874869.1 | -
UTP:alpha-D-galactose-1-phosphate uridylyltransferase | D-Galactose 1-phosphate + UTP -> PPi + UDP-galactose | cytosol | 2.7.7.10 | WP_137656090.1 | -
Raffinose galactohydrolase | Melitose + H2O -> Sucrose + Galactose | cytosol | 3.2.1.22 | WP_034876214.1 or WP_244609619.1 or WP_171002638.1 or WP_137656148.1 or WP_137656417.1 | -
sucrose glucohydrolase | Sucrose + H2O -> D-Glucose + D-Fructose | cytosol | 3.2.1.10, 3.2.1.20, 3.2.1.48 | WP_137656369.1 | -
rxn03838 | Manninotriose + H2O -> Galactose + Melibiose | cytosol | 3.2.1.22 | WP_034876214.1 or WP_244609619.1 or WP_171002638.1 or WP_137656148.1 or WP_137656417.1 | -

Genes: WP_034876870.1, WP_137656369.1, WP_137652572.1, WP_137655314.1, WP_034876214.1, WP_244609619.1, WP_171002638.1, WP_137656148.1, WP_137656417.1, WP_137656090.1, WP_137656498.1, WP_034874869.1